L-leucine degradation IV (Stickland reaction) in an organism or community that the file does not name
Subsystem of L_acidophilus_NCFM (cumbof/muODE), a genome-scale metabolic model of an organism or community that the file does not name. It holds 4 reactions and 2 genes.

reaction | equation | compartment | EC | gene rule | PMID
rxn00806_c0: L-Leucine:2-oxoglutarate aminotransferase | 2-Oxoglutarate + L-Leucine <=> L-Glutamate + 4MOP | cytosol | 2.6.1.42 | NC_006814_3_1266 | -
rxn00903_c0: L-Valine:2-oxoglutarate aminotransferase | 2-Oxoglutarate + L-Valine <=> L-Glutamate + 3-Methyl-2-oxobutanoate | cytosol | 2.6.1.42 | NC_006814_3_1266 | -
rxn01575_c0: L-Isoleucine:2-oxoglutarate aminotransferase | 2-Oxoglutarate + L-Isoleucine <=> L-Glutamate + 3MOP | cytosol | 2.6.1.42 | NC_006814_3_1266 | -
rxn45233_c0: D-2-hydroxyacid dehydrogenase (NAD(+)) | H+ + NADH + 4MOP => NAD + D-2-Hydroxyisocaproate | cytosol | 1.1.1.345 | NC_006814_3_55 | -